Reactions with no subsystem in an organism or community that the file does not name (part 2 of 9)
Subsystem of Model Exported from COBRA Toolbox (pwendering/COMMIT), a genome-scale metabolic model of an organism or community that the file does not name. It holds 1816 reactions and 980 genes.

- H+ + Malonyl-[acyl-carrier protein] + Octanoyl-ACP (n-C8:0ACP) → CO2 + 3-Oxodecanoyl-[acyl-carrier protein] + Acyl carrier protein in the cytosol. MNXR94954_c, encoded by Soil750|Soil750.peg.2405 or Soil750|Soil750.peg.3868 or Soil750|Soil750.peg.3872.
- H+ + 3-Oxodecanoyl-[acyl-carrier protein] + NADPH → NADP+ + (R)-3-Hydroxydecanoyl-[acyl-carrier protein] in the cytosol. MNXR94941_c, encoded by Soil750|Soil750.peg.1150.
- (R)-3-Hydroxydecanoyl-[acyl-carrier protein] → H2O + Trans-Dec-2-enoyl-[acyl-carrier protein] in the cytosol. MNXR94876_c, encoded by Soil750|Soil750.peg.5133.
- H+ + NADH + Trans-Dec-2-enoyl-[acyl-carrier protein] → NAD+ + Decanoyl-ACP (n-C10:0ACP) in the cytosol. MNXR97845_c, encoded by Soil750|Soil750.peg.2692.
- H+ + Malonyl-[acyl-carrier protein] + Decanoyl-ACP (n-C10:0ACP) → CO2 + 3-Oxododecanoyl-[acyl-carrier protein] + Acyl carrier protein in the cytosol. MNXR94955_c, encoded by Soil750|Soil750.peg.2405 or Soil750|Soil750.peg.3868 or Soil750|Soil750.peg.3872.
- H+ + 3-Oxododecanoyl-[acyl-carrier protein] + NADPH ⇌ (R)-3-Hydroxydodecanoyl-[acyl-carrier protein] + NADP+ in the cytosol. MNXR94942_c, encoded by Soil750|Soil750.peg.235 or Soil750|Soil750.peg.3974 or Soil750|Soil750.peg.965.
- (R)-3-Hydroxydodecanoyl-[acyl-carrier protein] → H2O + Trans-Dodec-2-enoyl-[acyl-carrier protein] in the cytosol. MNXR94877_c, encoded by Soil750|Soil750.peg.5133.
- H+ + NADH + Trans-Dodec-2-enoyl-[acyl-carrier protein] → NAD+ + Dodecanoyl-ACP (n-C12:0ACP) in the cytosol. MNXR97847_c, encoded by Soil750|Soil750.peg.2692.
- H+ + Malonyl-[acyl-carrier protein] + Dodecanoyl-ACP (n-C12:0ACP) → CO2 + 3-Oxotetradecanoyl-[acyl-carrier protein] + Acyl carrier protein in the cytosol. MNXR94957_c, encoded by Soil750|Soil750.peg.2405 or Soil750|Soil750.peg.3868 or Soil750|Soil750.peg.3872.
- H+ + 3-Oxotetradecanoyl-[acyl-carrier protein] + NADPH → NADP+ + (R)-3-Hydroxytetradecanoyl-[acyl-carrier protein] in the cytosol. MNXR94944_c, encoded by Soil750|Soil750.peg.1150.
- (R)-3-Hydroxytetradecanoyl-[acyl-carrier protein] → H2O + Trans-Tetradec-2-enoyl-[acyl-carrier protein] in the cytosol. MNXR94879_c, encoded by Soil750|Soil750.peg.5133.
- H+ + NADH + Trans-Tetradec-2-enoyl-[acyl-carrier protein] → NAD+ + Myristoyl-ACP (n-C14:0ACP) in the cytosol. MNXR97851_c, encoded by Soil750|Soil750.peg.2692.
- H+ + Myristoyl-ACP (n-C14:0ACP) + Phosphate → Tetradecanoyl-phosphate (n-C14:0) + Acyl carrier protein in the cytosol. MNXR95396_c, encoded by Soil750|Soil750.peg.3867 or Soil750|Soil750.peg.3871.
- Tetradecanoyl-phosphate (n-C14:0) + Glycerol 3-phosphate → H+ + 1-tetradecanoyl-sn-glycerol 3-phosphate + Phosphate in the cytosol. MNXR95870_c, encoded by Soil750|Soil750.peg.5806 or Soil750|Soil750.peg.774.
- 1-tetradecanoyl-sn-glycerol 3-phosphate + Myristoyl-ACP (n-C14:0ACP) → 1,2-ditetradecanoyl-sn-glycerol 3-phosphate + Acyl carrier protein in the cytosol. MNXR95559_c, no gene assigned.
- H+ + 1,2-ditetradecanoyl-sn-glycerol 3-phosphate + CTP → Diphosphate + CDP-1,2-ditetradecanoylglycerol in the cytosol. MNXR97155_c, encoded by Soil750|Soil750.peg.3954.
- CDP-1,2-ditetradecanoylglycerol + Glycerol 3-phosphate → H+ + CMP + Phosphatidylglycerophosphate (ditetradecanoyl, n-C14:0) in the cytosol. MNXR102590_c, encoded by Soil750|Soil750.peg.3981 or Soil750|Soil750.peg.5134.
- H2O + 1,2-ditetradecanoyl-sn-glycerol 3-phosphate → 1,2-Diacyl-sn-glycerol (ditetradecanoyl, n-C14:0) + Phosphate in the cytosol. MNXR102348_c, no gene assigned.
- 1,2-Diacyl-sn-glycerol (ditetradecanoyl, n-C14:0) + ATP → H+ + 1,2-ditetradecanoyl-sn-glycerol 3-phosphate + ADP in the cytosol. MNXR97092_c, encoded by Soil750|Soil750.peg.4407 or Soil750|Soil750.peg.5623.
- Dodecanoate (n-C12:0) + ATP + Acyl carrier protein → Diphosphate + AMP + Dodecanoyl-ACP (n-C12:0ACP) in the cytosol. MNXR95146_c, encoded by Soil750|Soil750.peg.4766 or (Soil750|Soil750.peg.3871 and Soil750|Soil750.peg.4766).
- H+ + Dodecanoyl-ACP (n-C12:0ACP) + Phosphate → Dodecanoly-phosphate (n-C12:0) + Acyl carrier protein in the cytosol. MNXR95395_c, encoded by Soil750|Soil750.peg.3867 or Soil750|Soil750.peg.3871.
- Dodecanoly-phosphate (n-C12:0) + Glycerol 3-phosphate → H+ + 1-dodecanoyl-sn-glycerol 3-phosphate + Phosphate in the cytosol. MNXR95869_c, encoded by Soil750|Soil750.peg.5806 or Soil750|Soil750.peg.774.
- 1-dodecanoyl-sn-glycerol 3-phosphate + Dodecanoyl-ACP (n-C12:0ACP) → 1,2-didodecanoyl-sn-glycerol 3-phosphate + Acyl carrier protein in the cytosol. MNXR95558_c, no gene assigned.
- H+ + CTP + 1,2-didodecanoyl-sn-glycerol 3-phosphate → Diphosphate + CDP-1,2-didodecanoylglycerol in the cytosol. MNXR97154_c, encoded by Soil750|Soil750.peg.3954.
- CDP-1,2-didodecanoylglycerol + Glycerol 3-phosphate → H+ + CMP + Phosphatidylglycerophosphate (didodecanoyl, n-C12:0) in the cytosol. MNXR102589_c, encoded by Soil750|Soil750.peg.3981 or Soil750|Soil750.peg.5134.
- H2O + 1,2-didodecanoyl-sn-glycerol 3-phosphate → 1,2-Diacyl-sn-glycerol (didodecanoyl, n-C12:0) + Phosphate in the cytosol. MNXR102347_c, no gene assigned.
- ATP + 1,2-Diacyl-sn-glycerol (didodecanoyl, n-C12:0) → H+ + ADP + 1,2-didodecanoyl-sn-glycerol 3-phosphate in the cytosol. MNXR97091_c, encoded by Soil750|Soil750.peg.4407 or Soil750|Soil750.peg.5623.
- Decanoate (n-C10:0) + ATP + Acyl carrier protein → Diphosphate + AMP + Decanoyl-ACP (n-C10:0ACP) in the cytosol. MNXR95147_c, encoded by Soil750|Soil750.peg.4766 or (Soil750|Soil750.peg.3871 and Soil750|Soil750.peg.4766).
- 3 H+ + Malonyl-[acyl-carrier protein] + 2 NADPH + Decanoyl-ACP (n-C10:0ACP) → CO2 + H2O + 2 NADP+ + Dodecanoyl-ACP (n-C12:0ACP) + Acyl carrier protein in the cytosol. MNXR99388_c, encoded by Soil750|Soil750.peg.2692 or (Soil750|Soil750.peg.1004 and Soil750|Soil750.peg.2692).
- 3 H+ + Malonyl-[acyl-carrier protein] + 2 NADPH + Dodecanoyl-ACP (n-C12:0ACP) → CO2 + H2O + 2 NADP+ + Myristoyl-ACP (n-C14:0ACP) + Acyl carrier protein in the cytosol. MNXR99392_c, encoded by Soil750|Soil750.peg.2692 or (Soil750|Soil750.peg.1004 and Soil750|Soil750.peg.2692).
- 3 H+ + Malonyl-[acyl-carrier protein] + 2 NADPH + Myristoyl-ACP (n-C14:0ACP) → CO2 + H2O + Palmitoyl-ACP (n-C16:0ACP) + 2 NADP+ + Acyl carrier protein in the cytosol. MNXR99398_c, encoded by Soil750|Soil750.peg.2692 or (Soil750|Soil750.peg.1004 and Soil750|Soil750.peg.2692).
- 3 H+ + Malonyl-[acyl-carrier protein] + Palmitoyl-ACP (n-C16:0ACP) + 2 NADPH → CO2 + H2O + Octadecanoyl-ACP (n-C18:0ACP) + 2 NADP+ + Acyl carrier protein in the cytosol. MNXR99404_c, encoded by Soil750|Soil750.peg.2692 or (Soil750|Soil750.peg.1004 and Soil750|Soil750.peg.2692).
- ATP + Octanoate (n-C8:0) + Acyl carrier protein → Diphosphate + AMP + Octanoyl-ACP (n-C8:0ACP) in the cytosol. MNXR95148_c, encoded by Soil750|Soil750.peg.4766 or (Soil750|Soil750.peg.3871 and Soil750|Soil750.peg.4766).
- H2O + Octanoyl-ACP (n-C8:0ACP) → H+ + Octanoate (n-C8:0) + Acyl carrier protein in the cytosol. MNXR99125_c, no gene assigned.
- 3 Acetoacetyl-ACP + ATP + Octanoate (n-C8:0) → Diphosphate + AMP + 2 Octanoyl ACP in the cytosol. MNXR121825_c, encoded by Soil750|Soil750.peg.4766.
- Malonyl-[acyl-carrier protein] + Octanoyl ACP → CO2 + 3-Oxodecanoyl-[acyl-carrier protein] + Acyl carrier protein in the cytosol. MNXR109251_c, encoded by Soil750|Soil750.peg.3868 or Soil750|Soil750.peg.4609 or (Soil750|Soil750.peg.5371 and Soil750|Soil750.peg.3044) or Soil750|Soil750.peg.2405 or Soil750|Soil750.peg.3872.
- H2O + Acyl carrier protein → H+ + Apoprotein + Pantetheine 4'-phosphate in the cytosol. MNXR138014_c, encoded by Soil750|Soil750.peg.4884.
- CoA + Apoprotein → H+ + Adenosine 3',5'-bisphosphate + Acyl carrier protein in the cytosol. MNXR95403_c, encoded by Soil750|Soil750.peg.6330 or Soil750|Soil750.peg.6761.
- H2O + Adenosine 3',5'-bisphosphate → AMP + Phosphate in the cytosol. MNXR96321_c, no gene assigned.
- Malonyl-CoA + Acyl carrier protein ⇌ CoA + Malonyl-[acyl-carrier protein] in the cytosol. MNXR101421_c, encoded by Soil750|Soil750.peg.3871 or Soil750|Soil750.peg.4257 or (Soil750|Soil750.peg.3871 and Soil750|Soil750.peg.4257).
- H+ + Malonyl-[acyl-carrier protein] + Cis-dec-3-enoyl-[acyl-carrier protein] (n-C10:1) → CO2 + 3-oxo-cis-dodec-5-enoyl-[acyl-carrier protein] + Acyl carrier protein in the cytosol. MNXR94956_c, encoded by Soil750|Soil750.peg.3868 or Soil750|Soil750.peg.3872.
- H+ + NADPH + 3-oxo-cis-dodec-5-enoyl-[acyl-carrier protein] → NADP+ + (R)-3-hydroxy-cis-dodec-5-enoyl-[acyl-carrier protein] in the cytosol. MNXR94943_c, encoded by Soil750|Soil750.peg.235 or Soil750|Soil750.peg.3974 or Soil750|Soil750.peg.965.
- (R)-3-hydroxy-cis-dodec-5-enoyl-[acyl-carrier protein] → H2O + Trans-3-cis-5-dodecenoyl-[acyl-carrier protein] in the cytosol. MNXR94878_c, encoded by Soil750|Soil750.peg.5133.
- H+ + NADH + Trans-3-cis-5-dodecenoyl-[acyl-carrier protein] → Cis-dodec-5-enoyl-[acyl-carrier protein] (n-C12:1) + NAD+ in the cytosol. MNXR97849_c, encoded by Soil750|Soil750.peg.2692.
- H+ + Cis-dodec-5-enoyl-[acyl-carrier protein] (n-C12:1) + Malonyl-[acyl-carrier protein] → CO2 + 3-oxo-cis-myristol-7-eoyl-[acyl-carrier protein] + Acyl carrier protein in the cytosol. MNXR94958_c, encoded by Soil750|Soil750.peg.3868 or Soil750|Soil750.peg.3872.
- H+ + NADPH + 3-oxo-cis-myristol-7-eoyl-[acyl-carrier protein] → NADP+ + (R)-3-hydroxy-cis-myristol-7-eoyl-[acyl-carrier protein] in the cytosol. MNXR94945_c, encoded by Soil750|Soil750.peg.235 or Soil750|Soil750.peg.3974 or Soil750|Soil750.peg.965.
- (R)-3-hydroxy-cis-myristol-7-eoyl-[acyl-carrier protein] → H2O + Trans-3-cis-7-myristoleoyl-[acyl-carrier protein] in the cytosol. MNXR94880_c, encoded by Soil750|Soil750.peg.5133.
- H+ + NADH + Trans-3-cis-7-myristoleoyl-[acyl-carrier protein] → Cis-tetradec-7-enoyl-[acyl-carrier protein] (n-C14:1) + NAD+ in the cytosol. MNXR97853_c, encoded by Soil750|Soil750.peg.2692.
- H+ + Cis-tetradec-7-enoyl-[acyl-carrier protein] (n-C14:1) + Phosphate → Tetradecanoyl-phosphate (n-C14:1) + Acyl carrier protein in the cytosol. MNXR95397_c, encoded by Soil750|Soil750.peg.3867 or Soil750|Soil750.peg.3871.
- Tetradecanoyl-phosphate (n-C14:1) + Glycerol 3-phosphate → H+ + Phosphate + 1-tetradec-7-enoyl-sn-glycerol 3-phosphate in the cytosol. MNXR95871_c, encoded by Soil750|Soil750.peg.5806 or Soil750|Soil750.peg.774.
- Cis-tetradec-7-enoyl-[acyl-carrier protein] (n-C14:1) + 1-tetradec-7-enoyl-sn-glycerol 3-phosphate → 1,2-ditetradec-7-enoyl-sn-glycerol 3-phosphate + Acyl carrier protein in the cytosol. MNXR95560_c, no gene assigned.
- H2O + 1,2-ditetradec-7-enoyl-sn-glycerol 3-phosphate → 1,2-Diacyl-sn-glycerol (ditetradec-7-enoyl, n-C14:1) + Phosphate in the cytosol. MNXR102349_c, no gene assigned.
- ATP + 1,2-Diacyl-sn-glycerol (ditetradec-7-enoyl, n-C14:1) → H+ + ADP + 1,2-ditetradec-7-enoyl-sn-glycerol 3-phosphate in the cytosol. MNXR97093_c, encoded by Soil750|Soil750.peg.5623.
- CoA + Myristoyl ACP ⇌ Tetradecanoyl-CoA (n-C14:0CoA) + Acyl carrier protein in the cytosol. MNXR123649_c, encoded by Soil750|Soil750.peg.6786 or Soil750|Soil750.peg.3825 or Soil750|Soil750.peg.4257 or Soil750|Soil750.peg.3869.
- Tetradecanoyl-CoA (n-C14:0CoA) + FAD ⇌ FADH2 + Trans-Tetradec-2-enoyl-CoA in the cytosol. MNXR95300_c, no gene assigned.
- Tetradecenoyl-CoA (n-C14:1CoA) ⇌ Trans-Tetradec-2-enoyl-CoA in the cytosol. MNXR96940_c, encoded by Soil750|Soil750.peg.2665.
- H+ + NADH + Trans-Tetradec-2-enoyl-CoA → Tetradecanoyl-CoA (n-C14:0CoA) + NAD+ in the cytosol. MNXR95315_c, encoded by Soil750|Soil750.peg.5681.
- H2O + Tetradecanoyl-CoA (n-C14:0CoA) → H+ + CoA + Tetradecanoate (n-C14:0) in the cytosol. MNXR99129_c, encoded by Soil750|Soil750.peg.2316.
- Tetradecanoate (n-C14:0) + ATP + 2-Acyl-sn-glycero-3-phosphoethanolamine (n-C14:0) → Diphosphate + AMP + Phosphatidylethanolamine (ditetradecanoyl, n-C14:0) in the cytosol. MNXR94758_c, encoded by Soil750|Soil750.peg.4766.
- Tetradecanoate (n-C14:0) + ATP + 2-Acyl-sn-glycero-3-phosphoglycerol (n-C14:0) → Diphosphate + AMP + Phosphatidylglycerol (ditetradecanoyl, n-C14:0) in the cytosol. MNXR94772_c, encoded by Soil750|Soil750.peg.4766.
- CoA + Tetradecanoate (n-C14:0) + ATP → Diphosphate + AMP + Tetradecanoyl-CoA (n-C14:0CoA) in the cytosol. MNXR99145_c, encoded by Soil750|Soil750.peg.2338.
- Tetradecanoyl-CoA (n-C14:0CoA) + Glycerol 3-phosphate → CoA + 1-tetradecanoyl-sn-glycerol 3-phosphate in the cytosol. MNXR126823_c, encoded by Soil750|Soil750.peg.774 or (Soil750|Soil750.peg.5806 and Soil750|Soil750.peg.3867).
- H+ + 1-tetradecanoyl-sn-glycerol 3-phosphate + Myristoyl ACP → 1,2-ditetradecanoyl-sn-glycerol 3-phosphate + Acyl carrier protein in the cytosol. MNXR120588_c, encoded by Soil750|Soil750.peg.781.
- H+ + CoA + hexadecanoyl acp ⇌ Palmitoyl-CoA (n-C16:0CoA) + Acyl carrier protein in the cytosol. MNXR114020_c, encoded by Soil750|Soil750.peg.4257 or Soil750|Soil750.peg.6786 or Soil750|Soil750.peg.3825 or Soil750|Soil750.peg.3869.
- FAD + Palmitoyl-CoA (n-C16:0CoA) ⇌ FADH2 + Trans-Hexadec-2-enoyl-CoA in the cytosol. MNXR95301_c, no gene assigned.
- Hexadecenoyl-CoA (n-C16:1CoA) ⇌ Trans-Hexadec-2-enoyl-CoA in the cytosol. MNXR96941_c, encoded by Soil750|Soil750.peg.2665.
- H+ + NADH + Trans-Hexadec-2-enoyl-CoA → NAD+ + Palmitoyl-CoA (n-C16:0CoA) in the cytosol. MNXR95316_c, encoded by Soil750|Soil750.peg.5681.
- H2O + Palmitoyl-CoA (n-C16:0CoA) → H+ + Hexadecanoate (n-C16:0) + CoA in the cytosol. MNXR99131_c, encoded by Soil750|Soil750.peg.2316.
- H2O + 1-hexadecanoyl-sn-glycerol 3-phosphate ⇌ 2 H+ + Hexadecanoate (n-C16:0) + Glycerol 3-phosphate in the cytosol. MNXR101144_c, encoded by Soil750|Soil750.peg.2325.
- Glycerol 3-phosphate + Dodecanoyl-ACP (n-C12:0ACP) → 1-dodecanoyl-sn-glycerol 3-phosphate + Acyl carrier protein in the cytosol. MNXR99854_c, encoded by Soil750|Soil750.peg.3867 or Soil750|Soil750.peg.3871.
- H+ + 1-dodecanoyl-sn-glycerol 3-phosphate + Dodecanoyl ACP → 1,2-didodecanoyl-sn-glycerol 3-phosphate + Acyl carrier protein in the cytosol. MNXR135724_c, encoded by Soil750|Soil750.peg.781.
- Stearoyl acyl carrier protein + Glycerol 3-phosphate ⇌ 1-octadecanoyl-sn-glycerol 3-phosphate + Acyl carrier protein in the cytosol. MNXR119782_c, encoded by Soil750|Soil750.peg.774.
- Acetyl-CoA + 7 Malonyl-CoA + Acyl carrier protein ⇌ 7 CoA + 7 CO2 + 3,5,7,9,11,13,15-Heptaoxo-hexadecanoyl-[acp] in the cytosol. MNXR110413_c, encoded by Soil750|Soil750.peg.3872 or Soil750|Soil750.peg.2405.
- 8 Malonyl-CoA + Acyl carrier protein ⇌ 8 CoA + 8 CO2 + 3,5,7,9,11,13,15-Heptaoxo-hexadecanoyl-[acp] in the cytosol. MNXR112693_c, encoded by Soil750|Soil750.peg.3872 or Soil750|Soil750.peg.2405.
- Phosphate + 2 an acyl-[acyl-carrier protein] ⇌ Acyl-Phosphates + Acyl carrier protein in the cytosol. R12240_c, encoded by Soil750|Soil750.peg.3867.
- Phosphate + 2 an acyl-[acyl-carrier protein] ⇌ 3 Acetoacetyl-ACP + Acyl-Phosphates in the cytosol. MNXR122884_c, encoded by Soil750|Soil750.peg.3867.
- 11 H+ + Acetoacetyl-ACP + 3 Malonyl-[acyl-carrier protein] + 8 NADPH → 3 CO2 + 4 H2O + 8 NADP+ + 3 Acyl carrier protein + Decanoyl-ACP (n-C10:0ACP) in the cytosol. MNXR96373_c, encoded by Soil750|Soil750.peg.2692 or (Soil750|Soil750.peg.1004 and Soil750|Soil750.peg.2692).
- 14 H+ + Acetoacetyl-ACP + 4 Malonyl-[acyl-carrier protein] + 10 NADPH → 4 CO2 + 5 H2O + 10 NADP+ + Dodecanoyl-ACP (n-C12:0ACP) + 4 Acyl carrier protein in the cytosol. MNXR96378_c, encoded by Soil750|Soil750.peg.235 or (Soil750|Soil750.peg.235 and Soil750|Soil750.peg.2405).
- 2 H+ + Malonyl-[acyl-carrier protein] + NADPH + Dodecanoyl-ACP (n-C12:0ACP) → CO2 + Cis-tetradec-7-enoyl-[acyl-carrier protein] (n-C14:1) + H2O + NADP+ + Acyl carrier protein in the cytosol. MNXR99417_c, encoded by Soil750|Soil750.peg.2692 or (Soil750|Soil750.peg.1004 and Soil750|Soil750.peg.2692).
- 2 H+ + Malonyl-[acyl-carrier protein] + NADPH + Dodecanoyl-ACP (n-C12:0ACP) → CO2 + NADP+ + (R)-3-Hydroxytetradecanoyl-[acyl-carrier protein] + Acyl carrier protein in the cytosol. MNXR100914_c, encoded by Soil750|Soil750.peg.235 or (Soil750|Soil750.peg.235 and Soil750|Soil750.peg.2405) or (Soil750|Soil750.peg.3868 and Soil750|Soil750.peg.3872) or (Soil750|Soil750.peg.1004 and Soil750|Soil750.peg.3868 and Soil750|Soil750.peg.3872) or (Soil750|Soil750.peg.235 and Soil750|Soil750.peg.3868 and Soil750|Soil750.peg.3872).
- 17 H+ + Acetoacetyl-ACP + 5 Malonyl-[acyl-carrier protein] + 12 NADPH → 5 CO2 + 6 H2O + 12 NADP+ + Myristoyl-ACP (n-C14:0ACP) + 5 Acyl carrier protein in the cytosol. MNXR96380_c, encoded by Soil750|Soil750.peg.235 or (Soil750|Soil750.peg.235 and Soil750|Soil750.peg.2405).
- 2 H+ + Malonyl-[acyl-carrier protein] + NADPH + Myristoyl-ACP (n-C14:0ACP) → CO2 + H2O + NADP+ + Cis-hexadec-9-enoyl-[acyl-carrier protein] (n-C16:1) + Acyl carrier protein in the cytosol. MNXR99418_c, encoded by Soil750|Soil750.peg.2692 or (Soil750|Soil750.peg.1004 and Soil750|Soil750.peg.2692).
- Glycerol 3-phosphate + Cis-hexadec-9-enoyl-[acyl-carrier protein] (n-C16:1) → 1-hexadec-9-enoyl-sn-glycerol 3-phosphate + Acyl carrier protein in the cytosol. MNXR99859_c, encoded by Soil750|Soil750.peg.3867 or Soil750|Soil750.peg.3871 or Soil750|Soil750.peg.774.
- Glycerol 3-phosphate + Myristoyl-ACP (n-C14:0ACP) → 1-tetradecanoyl-sn-glycerol 3-phosphate + Acyl carrier protein in the cytosol. MNXR99855_c, encoded by Soil750|Soil750.peg.3867 or Soil750|Soil750.peg.3871.
- H+ + Tetradecanoyl-CoA (n-C14:0CoA) + 1-tetradecanoyl-sn-glycerol 3-phosphate → CoA + 1,2-ditetradecanoyl-sn-glycerol 3-phosphate in the cytosol. MNXR120587_c, encoded by Soil750|Soil750.peg.781.
- H2O + 1-tetradecanoyl-sn-glycerol 3-phosphate ⇌ H+ + Myristic acid + Glycerol 3-phosphate in the cytosol. MNXR135843_c, encoded by Soil750|Soil750.peg.2325.
- CoA + ATP + Myristic acid → H+ + Diphosphate + AMP + Tetradecanoyl-CoA (n-C14:0CoA) in the cytosol. MNXR126663_c, encoded by Soil750|Soil750.peg.3264 or Soil750|Soil750.peg.2338.
- Palmitoyl-ACP (n-C16:0ACP) + Glycerol 3-phosphate → 1-hexadecanoyl-sn-glycerol 3-phosphate + Acyl carrier protein in the cytosol. MNXR99857_c, encoded by Soil750|Soil750.peg.3867 or Soil750|Soil750.peg.3871 or Soil750|Soil750.peg.774.
- Palmitoyl-CoA (n-C16:0CoA) + 1-hexadecanoyl-sn-glycerol 3-phosphate → CoA + 1,2-dihexadecanoyl-sn-glycerol 3-phosphate in the cytosol. MNXR136208_c, encoded by Soil750|Soil750.peg.781.
- Menaquinone 7 C46H64O2 + Glycerol 3-phosphate → Menaquinol 7 C46H66O2 + Dihydroxyacetone phosphate in the cytosol. MNXR99879_c, encoded by Soil750|Soil750.peg.2932.
- H2O + Dihydroxyacetone phosphate → Dihydroxyacetone + Phosphate in the cytosol. MNXR95764_c, encoded by Soil750|Soil750.peg.4442.
- ATP + Dihydroxyacetone → H+ + ADP + Dihydroxyacetone phosphate in the cytosol. MNXR97361_c, encoded by Soil750|Soil750.peg.4998.
- D-Fructose 1,6-bisphosphate ⇌ Glyceraldehyde 3-phosphate + Dihydroxyacetone phosphate in the cytosol. MNXR99459_c, encoded by Soil750|Soil750.peg.1391.
- 2-Dehydro-3-deoxy-D-galactonate 6-phosphate ⇌ Pyruvate + Glyceraldehyde 3-phosphate in the cytosol. MNXR97220_c, no gene assigned.
- H+ + 2 Pyruvate → (S)-2-Acetolactate + CO2 in the cytosol. MNXR95271_c, encoded by Soil750|Soil750.peg.171 or Soil750|Soil750.peg.419 or Soil750|Soil750.peg.420 or (Soil750|Soil750.peg.419 and Soil750|Soil750.peg.420).
- H+ + (S)-2-Acetolactate + NADPH → (R)-2,3-Dihydroxy-3-methylbutanoate + NADP+ in the cytosol. MNXR97523_c_2, encoded by Soil750|Soil750.peg.421.
- (R)-2,3-Dihydroxy-3-methylbutanoate → H2O + 3-Methyl-2-oxobutanoate in the cytosol. MNXR97358_c, encoded by Soil750|Soil750.peg.532 or Soil750|Soil750.peg.5934.
- H2O + Acetyl-CoA + 3-Methyl-2-oxobutanoate → H+ + CoA + 3-Carboxy-3-hydroxy-4-methylpentanoate in the cytosol. MNXR100879_c, encoded by Soil750|Soil750.peg.141 or Soil750|Soil750.peg.1462 or Soil750|Soil750.peg.422.
- 2-Isopropylmaleate + H2O ⇌ 3-Carboxy-3-hydroxy-4-methylpentanoate in the cytosol. MNXR100826_c, encoded by Soil750|Soil750.peg.668 or Soil750|Soil750.peg.669 or (Soil750|Soil750.peg.668 and Soil750|Soil750.peg.669).
- 3-Carboxy-3-hydroxy-4-methylpentanoate → 3-Carboxy-2-hydroxy-4-methylpentanoate in the cytosol. MNXR113536_c, encoded by Soil750|Soil750.peg.669.
- NAD+ + 3-Carboxy-2-hydroxy-4-methylpentanoate → H+ + NADH + 3-Carboxy-4-methyl-2-oxopentanoate in the cytosol. MNXR100878_c, encoded by Soil750|Soil750.peg.432.
- H+ + 3-Carboxy-4-methyl-2-oxopentanoate → CO2 + 4-Methyl-2-oxopentanoate in the cytosol. MNXR102180_c, spontaneous (no gene).
- L-Leucine + 2-Oxoglutarate ⇌ 4-Methyl-2-oxopentanoate + L-Glutamate in the cytosol. MNXR96229_c, encoded by Soil750|Soil750.peg.4863.
- CoA + 4-Methyl-2-oxopentanoate + NAD+ → NADH + CO2 + Isovaleryl-CoA in the cytosol. MNXR102172_c, encoded by Soil750|Soil750.peg.842 and Soil750|Soil750.peg.843 and Soil750|Soil750.peg.844 and Soil750|Soil750.peg.845.
- CoA + Ferredoxin (oxidized form 4:2) + 4-Methyl-2-oxopentanoate ⇌ H+ + CO2 + Ferredoxin (reduced form 4:2) + Isovaleryl-CoA in the cytosol. MNXR105214_c, no gene assigned.
- Butanal + Ferredoxin (oxidized form 4:2) + H2O ⇌ 3 H+ + Ferredoxin (reduced form 4:2) + Butyrate (n-C4:0) in the cytosol. MNXR96348_c, no gene assigned.
- 2 H+ + Ferredoxin (reduced form 4:2) + 2-Oxoglutarate + L-Glutamine → Ferredoxin (oxidized form 4:2) + 2 L-Glutamate in the cytosol. MNXR100292_c, encoded by Soil750|Soil750.peg.6365.
- CoA + Ferredoxin (oxidized form 4:2) + Phenylpyruvate ⇌ H+ + CO2 + Ferredoxin (reduced form 4:2) + Phenylacetyl-CoA in the cytosol. MNXR138532_c, no gene assigned.
- H+ + 2 NADH + Ferredoxin (oxidized form 4:2) + 5,10-Methylenetetrahydrofolate ⇌ Ferredoxin (reduced form 4:2) + 5-Methyltetrahydrofolate + 2 NAD+ in the cytosol. MNXR101754_c, encoded by Soil750|Soil750.peg.2545.
- Ferredoxin (reduced form 4:2) + FADH2 + 2 NAD+ ⇌ 2 NADH + Ferredoxin (oxidized form 4:2) + FAD in the cytosol. MNXR101862_c, encoded by Soil750|Soil750.peg.2332 or (Soil750|Soil750.peg.920 and Soil750|Soil750.peg.921).
- CoA + Ferredoxin (oxidized form 4:2) + Pyruvate ⇌ H+ + CO2 + Ferredoxin (reduced form 4:2) + Acetyl-CoA in the cytosol. MNXR103060_c, encoded by Soil750|Soil750.peg.4000.
- H2O + Acetyl-CoA + 2,3,4,5-Tetrahydrodipicolinate → CoA + N Acetyl L 2 amino 6 oxopimelate C9H11NO6 in the cytosol. MNXR138054_c, encoded by Soil750|Soil750.peg.5517.
- N Acetyl L 2 amino 6 oxopimelate C9H11NO6 + L-Glutamate → N6 Acetyl LL 2 6 diaminopimelate C9H15N2O5 + 2-Oxoglutarate in the cytosol. MNXR95903_c, encoded by Soil750|Soil750.peg.5519.
- N6 Acetyl LL 2 6 diaminopimelate C9H15N2O5 + H2O ⇌ Acetate + LL-2,6-Diaminoheptanedioate in the cytosol. MNXR95477_c, encoded by Soil750|Soil750.peg.5518.
- Acetate + ATP ⇌ Acetyl phosphate + ADP in the cytosol. MNXR95269_c, encoded by Soil750|Soil750.peg.6207 or Soil750|Soil750.peg.705.
- Acetyl-CoA + Phosphate ⇌ CoA + Acetyl phosphate in the cytosol. MNXR103319_c, no gene assigned.
- CoA + Acetate + ATP → Diphosphate + AMP + Acetyl-CoA in the cytosol. MNXR95413_c, encoded by Soil750|Soil750.peg.5433.
- Butyrate (n-C4:0) + Acetyl-CoA → Butanoyl-CoA + Acetate in the cytosol. MNXR96217_c, encoded by Soil750|Soil750.peg.2656 or Soil750|Soil750.peg.2657.
- Butanoyl-CoA ⇌ Isobutyryl-CoA in the cytosol. MNXR100777_c, encoded by Soil750|Soil750.peg.2661.
- O2 + 2 Isobutyryl-CoA → 2 H2O + 2 2-Methylprop-2-enoyl-CoA in the cytosol. MNXR95362_c, encoded by Soil750|Soil750.peg.2337 or Soil750|Soil750.peg.5681.
- H2O + 2-Methylprop-2-enoyl-CoA → (S)-3-Hydroxyisobutyryl-CoA in the cytosol. MNXR138263_c, no gene assigned.
- H2O + (S)-3-Hydroxyisobutyryl-CoA → H+ + CoA + 3-Hydroxy-2-methylpropanoate in the cytosol. MNXR137943_c, no gene assigned.
- 3-Hydroxy-2-methylpropanoate + NAD+ → H+ + NADH + S Methylmalonate semialdehyde C4H5O3 in the cytosol. MNXR100553_c, encoded by Soil750|Soil750.peg.2335.
- CoA + S Methylmalonate semialdehyde C4H5O3 + NAD+ → NADH + CO2 + Propanoyl-CoA in the cytosol. MNXR101667_c, encoded by Soil750|Soil750.peg.1392.
- H2O + Oxaloacetate + Propanoyl-CoA → H+ + CoA + 2-Methylcitrate in the cytosol. MNXR138584_c, encoded by Soil750|Soil750.peg.4038.
- 2-Methylcitrate ⇌ Methylisocitrate in the cytosol. MNXR138012_c, encoded by Soil750|Soil750.peg.4039.
- Methylisocitrate ⇌ Pyruvate + Succinate in the cytosol. MNXR138582_c, encoded by Soil750|Soil750.peg.4040.
- D-Alanine + 2-Oxoglutarate ⇌ Pyruvate + D-Glutamate in the cytosol. MNXR95696_c, encoded by Soil750|Soil750.peg.1332.
- H2O + Acetyl-CoA + Pyruvate → H+ + CoA + Citramalate in the cytosol. MNXR96734_c, encoded by Soil750|Soil750.peg.1462.
- Citramalate ⇌ H2O + Citraconate in the cytosol. MNXR96729_c, no gene assigned.
- H2O + Citraconate → D-erythro-3-Methylmalate in the cytosol. MNXR96730_c, encoded by Soil750|Soil750.peg.668 or Soil750|Soil750.peg.669.
- D-erythro-3-Methylmalate + NAD+ → H+ + NADH + 2-methyl-3-oxosuccinate in the cytosol. MNXR94921_c, encoded by Soil750|Soil750.peg.432.
- H+ + 2-methyl-3-oxosuccinate → CO2 + 2-Oxobutanoate in the cytosol. MNXR101704_c, spontaneous (no gene).
- CoA + 2-Oxobutanoate → Formate + Propanoyl-CoA in the cytosol. MNXR102135_c, encoded by Soil750|Soil750.peg.6188 or (Soil750|Soil750.peg.6187 and Soil750|Soil750.peg.6188).
- Formate + NAD+ → NADH + CO2 in the cytosol. MNXR99475_c, encoded by Soil750|Soil750.peg.2881 or Soil750|Soil750.peg.2882 or (Soil750|Soil750.peg.2881 and Soil750|Soil750.peg.519).
- Oxalate + Formyl-CoA ⇌ Formate + Oxalyl-CoA in the cytosol. MNXR99616_c, encoded by Soil750|Soil750.peg.1363.
- ATP + Formate + N1-(5-Phospho-D-ribosyl)glycinamide → H+ + N2-Formyl-N1-(5-phospho-D-ribosyl)glycinamide + ADP + Phosphate in the cytosol. MNXR100042_c, encoded by Soil750|Soil750.peg.2315.
- 10-Formyltetrahydrofolate + N1-(5-Phospho-D-ribosyl)glycinamide ⇌ H+ + N2-Formyl-N1-(5-phospho-D-ribosyl)glycinamide + 5,6,7,8-Tetrahydrofolate in the cytosol. MNXR99623_c, encoded by Soil750|Soil750.peg.5594.
- H2O + ATP + L-Glutamine + N2-Formyl-N1-(5-phospho-D-ribosyl)glycinamide → 2 H+ + 2-(Formamido)-N1-(5-phospho-D-ribosyl)acetamidine + ADP + L-Glutamate + Phosphate in the cytosol. MNXR138721_c, encoded by Soil750|Soil750.peg.5589 and Soil750|Soil750.peg.5590 and Soil750|Soil750.peg.5591.
- ATP + 2-(Formamido)-N1-(5-phospho-D-ribosyl)acetamidine → 2 H+ + 5-amino-1-(5-phospho-D-ribosyl)imidazole + ADP + Phosphate in the cytosol. MNXR138720_c, encoded by Soil750|Soil750.peg.5593.
- 5-amino-1-(5-phospho-D-ribosyl)imidazole + H2O → Glycolaldehyde + 0.5 O2 + 4-Amino-5-hydroxymethyl-2-methylpyrimidine + Phosphate in the cytosol. MNXR95633_c, encoded by Soil750|Soil750.peg.3784.
- Dihydroneopterin ⇌ Glycolaldehyde + 6-hydroxymethyl dihydropterin in the cytosol. MNXR125603_c, encoded by Soil750|Soil750.peg.7122.
- H2O + Glycolaldehyde + NAD+ → 2 H+ + NADH + Glycolate in the cytosol. MNXR100060_c, encoded by Soil750|Soil750.peg.1192.
- Glycolate + O2 → Hydrogen peroxide + Glyoxylate in the cytosol. MNXR100338_c, encoded by Soil750|Soil750.peg.7128 or Soil750|Soil750.peg.7129 or (Soil750|Soil750.peg.3713 and Soil750|Soil750.peg.7128).
- H+ + NADH + Glyoxylate → Glycolate + NAD+ in the cytosol. MNXR100331_c, encoded by Soil750|Soil750.peg.1417 or Soil750|Soil750.peg.2707 or Soil750|Soil750.peg.369 or Soil750|Soil750.peg.6220.
- Glycolate + Ubiquinone-8 → Ubiquinol-8 + Glyoxylate in the cytosol. MNXR100339_c, encoded by Soil750|Soil750.peg.7128.
- H+ + NADPH + Glyoxylate → Glycolate + NADP+ in the cytosol. MNXR100332_c, encoded by Soil750|Soil750.peg.1417 or Soil750|Soil750.peg.2707 or Soil750|Soil750.peg.6220.
- Glycolate + Menaquinone 8 → Menaquinol 8 + Glyoxylate in the cytosol. MNXR100340_c, encoded by Soil750|Soil750.peg.7128.
- Menaquinol 8 + Fumarate → Succinate + Menaquinone 8 in the cytosol. MNXR99637_c, encoded by Soil750|Soil750.peg.3370.
- Benzylsuccinate + Succinyl-CoA ⇌ Succinate + Benzylsuccinyl-CoA in the cytosol. MNXR138153_c, no gene assigned.
- O-Succinyl-L-homoserine + Hydrogen sulfide ⇌ Succinate + L-Homocysteine in the cytosol. MNXR138828_c, encoded by Soil750|Soil750.peg.625.
- L-Serine + L-Homocysteine → H2O + L-Cystathionine in the cytosol. MNXR138197_c, encoded by Soil750|Soil750.peg.6373.
- H2O + L-Cystathionine → Ammonium + 2-Oxobutanoate + L-Cysteine in the cytosol. MNXR97012_c, encoded by Soil750|Soil750.peg.625 or Soil750|Soil750.peg.6541.
- 2-Oxobutanoate + 2 Hydroxyethyl ThPP ⇌ 2 Aceto 2 hydroxybutanoate + Thiamine diphosphate in the cytosol. MNXR134462_c, encoded by (Soil750|Soil750.peg.420 and Soil750|Soil750.peg.171) or Soil750|Soil750.peg.419.
- 2 Aceto 2 hydroxybutanoate ⇌ R 3 Hydroxy 3 methyl 2 oxopentanoate in the cytosol. MNXR134507_c, encoded by Soil750|Soil750.peg.421.
- 2 3 Dihydroxy 3 methylvalerate + NADP+ ⇌ H+ + R 3 Hydroxy 3 methyl 2 oxopentanoate + NADPH in the cytosol. MNXR134506_c, encoded by Soil750|Soil750.peg.421.
- (S)-2-Aceto-2-hydroxybutanoate ⇌ R 3 Hydroxy 3 methyl 2 oxopentanoate in the cytosol. MNXR100903_c, encoded by Soil750|Soil750.peg.421.
- (R)-2,3-Dihydroxy-3-methylpentanoate + NADP+ ⇌ H+ + R 3 Hydroxy 3 methyl 2 oxopentanoate + NADPH in the cytosol. MNXR100905_c, encoded by Soil750|Soil750.peg.421.
- H2O + Thiamine diphosphate → H+ + Thiamin monophosphate + Phosphate in the cytosol. MNXR104756_c, encoded by Soil750|Soil750.peg.6789.
- ATP + Thiamin monophosphate → Thiamine diphosphate + ADP in the cytosol. MNXR104907_c, no gene assigned.
- 2 H2O + Thiamine diphosphate → H+ + Thiamin + 2 Phosphate in the cytosol. MNXR138860_c, no gene assigned.
- Thiamin + H2O → H+ + 4-Amino-5-hydroxymethyl-2-methylpyrimidine + 4-Methyl-5-(2-hydroxyethyl)-thiazole in the cytosol. MNXR138876_c, encoded by Soil750|Soil750.peg.7217.
- ATP + 4-Amino-5-hydroxymethyl-2-methylpyrimidine → H+ + ADP + 4-Amino-2-methyl-5-phosphomethylpyrimidine in the cytosol. MNXR100664_c, encoded by Soil750|Soil750.peg.24.
- ATP + 4-Amino-2-methyl-5-phosphomethylpyrimidine → 2-Methyl-4-amino-5-hydroxymethylpyrimidine diphosphate + ADP in the cytosol. MNXR103045_c, encoded by Soil750|Soil750.peg.24.
- 2-Methyl-4-amino-5-hydroxymethylpyrimidine diphosphate + H2O → H+ + 4-Amino-2-methyl-5-phosphomethylpyrimidine + Phosphate in the cytosol. MNXR94806_c, encoded by Soil750|Soil750.peg.4554 or Soil750|Soil750.peg.6789 or Soil750|Soil750.peg.7190.
- H+ + 2-Methyl-4-amino-5-hydroxymethylpyrimidine diphosphate + 4-Methyl-5-(2-phosphoethyl)-thiazole → Diphosphate + Thiamin monophosphate in the cytosol. MNXR104908_c, encoded by Soil750|Soil750.peg.20 or Soil750|Soil750.peg.25.
- H2O + Thiamin monophosphate → thiamine + Phosphate in the cytosol. MNXR104823_c, encoded by Soil750|Soil750.peg.4442 or Soil750|Soil750.peg.4419 or Soil750|Soil750.peg.5389.
- H2O + thiamine → H+ + 4-Amino-5-hydroxymethyl-2-methylpyrimidine + 4-Methyl-5-(2-hydroxyethyl)-thiazole in the cytosol. MNXR104901_c, encoded by Soil750|Soil750.peg.7217.
- H2O + AIR ⇌ H+ + Glycolaldehyde + 0.5 O2 + 4-Amino-5-hydroxymethyl-2-methylpyrimidine + Phosphate in the cytosol. MNXR136143_c, encoded by Soil750|Soil750.peg.3784.
- 2-dehydro-3-deoxy-D-arabinonate ⇌ Pyruvate + Glycolaldehyde in the cytosol. MNXR107168_c, encoded by Soil750|Soil750.peg.6693 or Soil750|Soil750.peg.3966.
- Pyruvate + L-Aspartate 4-semialdehyde → H+ + 2 H2O + 2,3-Dihydrodipicolinate in the cytosol. MNXR97394_c, encoded by Soil750|Soil750.peg.3521 or Soil750|Soil750.peg.3966 or Soil750|Soil750.peg.5506.
- H+ + NADPH + 2,3-Dihydrodipicolinate → NADP+ + 2,3,4,5-Tetrahydrodipicolinate in the cytosol. MNXR138232_c, encoded by Soil750|Soil750.peg.724.
- H2O + Succinyl-CoA + 2,3,4,5-Tetrahydrodipicolinate → CoA + N-Succinyl-2-L-amino-6-oxoheptanedioate in the cytosol. MNXR138858_c, no gene assigned.
- N-Succinyl-2-L-amino-6-oxoheptanedioate + L-Glutamate → N-Succinyl-LL-2,6-diaminoheptanedioate + 2-Oxoglutarate in the cytosol. MNXR104301_c_2, encoded by Soil750|Soil750.peg.5090.
- N-Succinyl-LL-2,6-diaminoheptanedioate + H2O → Succinate + LL-2,6-Diaminoheptanedioate in the cytosol. MNXR104300_c, encoded by Soil750|Soil750.peg.2658 or Soil750|Soil750.peg.6535 or Soil750|Soil750.peg.841.
- 4-Hydroxybenzoate + Succinyl-CoA ⇌ Succinate + 4 hydroxybenoyl CoA C28H36N7O18P3S in the cytosol. MNXR104615_c, no gene assigned.
- CoA + Succinate + ATP ⇌ ADP + Phosphate + Succinyl-CoA in the cytosol. MNXR104635_c, encoded by Soil750|Soil750.peg.3893 or (Soil750|Soil750.peg.3892 and Soil750|Soil750.peg.3893).
- L-Arginine + Succinyl-CoA → H+ + CoA + N2-Succinyl-L-arginine in the cytosol. MNXR96115_c, no gene assigned.
- 2 H+ + N2-Succinyl-L-arginine + 2 H2O → N2-Succinyl-L-ornithine + CO2 + 2 Ammonium in the cytosol. MNXR104239_c, encoded by Soil750|Soil750.peg.5090.
- N2-Succinyl-L-ornithine + 2-Oxoglutarate → N2-Succinyl-L-glutamate 5-semialdehyde + L-Glutamate in the cytosol. MNXR104477_c, encoded by Soil750|Soil750.peg.1916 or Soil750|Soil750.peg.5090.
- N2-Succinyl-L-glutamate 5-semialdehyde + H2O + NAD+ → 2 H+ + NADH + N2-Succinyl-L-glutamate in the cytosol. MNXR104368_c, no gene assigned.
- N2-Succinyl-L-glutamate + H2O → Succinate + L-Glutamate in the cytosol. MNXR104362_c, no gene assigned.
- Ubiquinone-8 + Succinate ⇌ Ubiquinol-8 + Fumarate in the cytosol. MNXR99641_c, encoded by Soil750|Soil750.peg.3370 or Soil750|Soil750.peg.3372 or (Soil750|Soil750.peg.6062 and Soil750|Soil750.peg.6061) or Soil750|Soil750.peg.6062 or Soil750|Soil750.peg.3372 or (Soil750|Soil750.peg.3370 and Soil750|Soil750.peg.6063).
- N6-(1,2-Dicarboxyethyl)-AMP ⇌ AMP + Fumarate in the cytosol. MNXR95493_c, encoded by Soil750|Soil750.peg.5587.
- (S)-2-[5-Amino-1-(5-phospho-D-ribosyl)imidazole-4-carboxamido]succinate ⇌ 5-Amino-1-(5-Phospho-D-ribosyl)imidazole-4-carboxamide + Fumarate in the cytosol. MNXR108966_c, encoded by Soil750|Soil750.peg.5587.
- 10-Formyltetrahydrofolate + 5-Amino-1-(5-Phospho-D-ribosyl)imidazole-4-carboxamide ⇌ 5-Formamido-1-(5-phospho-D-ribosyl)imidazole-4-carboxamide + 5,6,7,8-Tetrahydrofolate in the cytosol. MNXR95639_c, encoded by Soil750|Soil750.peg.5595.
- 5-Formamido-1-(5-phospho-D-ribosyl)imidazole-4-carboxamide → IMP + H2O in the cytosol. MNXR100783_c, encoded by Soil750|Soil750.peg.5595.
- IMP + L-Aspartate + GTP → 2 H+ + GDP + N6-(1,2-Dicarboxyethyl)-AMP + Phosphate in the cytosol. MNXR95495_c, encoded by Soil750|Soil750.peg.2529 or Soil750|Soil750.peg.3123.
- H+ + IMP + Chorismate + Phosphoenolpyruvate → CO2 + Pyruvate + Futalosine + 2 Phosphate in the cytosol. MNXR99766_c, encoded by Soil750|Soil750.peg.756.